Exchange/demand reaction in Rhodococcus erythropolis SK121
Subsystem of AGORA2 Rhodococcus erythropolis SK121, a genome-scale metabolic model of Rhodococcus erythropolis SK121, version 2.01. It holds 163 reactions and 110 genes.

- ATP + H2O -> ADP + H+ + phosphate in the cytosol. Demand for ATP, Cytosolic, no gene assigned.
- -> DNA replication in the cytosol. DNA replication, encoded by unknown genes and (RHOER0001_RS07465 or RHOER0001_RS26655) and RHOER0001_RS30335 and RHOER0001_RS22750 and unknown gene and RHOER0001_RS23730 and RHOER0001_RS13570 and RHOER0001_RS30235 and RHOER0001_RS19440 and RHOER0001_RS30240 and RHOER0001_RS13610 and RHOER0001_RS31500 and RHOER0001_RS13615 and unknown gene and RHOER0001_RS24265 and RHOER0001_RS09400 and RHOER0001_RS02400 and RHOER0001_RS30340 and unknown gene and RHOER0001_RS14235 and RHOER0001_RS09700 and RHOER0001_RS13575.
- -> Protein biosynthesis in the cytosol. Protein biosynthesis, encoded by unknown gene and RHOER0001_RS07455 and RHOER0001_RS22600 and RHOER0001_RS06475 and RHOER0001_RS06435 and RHOER0001_RS22625 and RHOER0001_RS22755 and RHOER0001_RS13400 and unknown gene and RHOER0001_RS06470 and RHOER0001_RS14425 and RHOER0001_RS06500 and RHOER0001_RS17265 and RHOER0001_RS09755 and RHOER0001_RS06495 and unknown gene and RHOER0001_RS06405 and RHOER0001_RS10850 and RHOER0001_RS10640 and RHOER0001_RS06410 and RHOER0001_RS12250 and RHOER0001_RS14270 and unknown gene and RHOER0001_RS06420 and (RHOER0001_RS31635 or RHOER0001_RS06430) and RHOER0001_RS26825 and RHOER0001_RS14335 and RHOER0001_RS06485 and RHOER0001_RS06400 and RHOER0001_RS31920 and RHOER0001_RS20880 and RHOER0001_RS06490 and RHOER0001_RS23850 and RHOER0001_RS06480 and (RHOER0001_RS31645 or RHOER0001_RS32060) and RHOER0001_RS32040 and RHOER0001_RS06350 and RHOER0001_RS06455 and RHOER0001_RS10860 and RHOER0001_RS06365 and RHOER0001_RS06280 and RHOER0001_RS20725 and (RHOER0001_RS32065 or RHOER0001_RS31660) and RHOER0001_RS08130 and RHOER0001_RS06465 and (RHOER0001_RS08160 or RHOER0001_RS31655) and RHOER0001_RS27005 and RHOER0001_RS06450 and RHOER0001_RS24105 and RHOER0001_RS05680 and RHOER0001_RS22630 and RHOER0001_RS06360 and RHOER0001_RS20720 and RHOER0001_RS24130 and (RHOER0001_RS17105 or RHOER0001_RS27595) and RHOER0001_RS23780 and (RHOER0001_RS27250 or RHOER0001_RS19190) and RHOER0001_RS24290 and (RHOER0001_RS07460 or RHOER0001_RS31630) and RHOER0001_RS06460 and RHOER0001_RS06285 and RHOER0001_RS06415 and RHOER0001_RS06445 and (RHOER0001_RS26495 or RHOER0001_RS23750) and (RHOER0001_RS31640 or RHOER0001_RS10895) and RHOER0001_RS23745 and RHOER0001_RS30745 and RHOER0001_RS20740 and unknown gene and RHOER0001_RS06440 and RHOER0001_RS10845 and RHOER0001_RS10645 and RHOER0001_RS07470 and RHOER0001_RS06425 and RHOER0001_RS06370 and RHOER0001_RS20735 and RHOER0001_RS07240.
- -> RNA transcription in the cytosol. RNA transcription, encoded by unknown gene and RHOER0001_RS14840 and unknown gene and RHOER0001_RS13565 and (RHOER0001_RS14285 or RHOER0001_RS07040) and unknown gene and RHOER0001_RS10785 and unknown gene and RHOER0001_RS06355 and RHOER0001_RS13800 and RHOER0001_RS13465 and RHOER0001_RS10780 and RHOER0001_RS14210.
Boundary reactions, cytosol, leaves the system: 2-(Hydroxymethyl)phenol; 4-Hydroxy-benzyl alcohol; 5-deoxyribose; S-Adenosyl-4-methylthio-2-oxobutanoate; Sodium; Biotin; 5-Deoxyadenosine; teichuronic acid (GlcA + GalNac, 45 repeating unit); [ThiS protein].
Boundary reactions, extracellular space, both ways: 1,2-Diacyl-sn-glycerol (dioctadecanoyl, n-C18:0); 2-Hydroxyphenylacetate; (3,4-dihydroxyphenyl)acetate; 3-Hydroxyphenylacetate; 4-Aminobutanoate; 5-Fluorouracil; L-cysteate(1-); Acetate; Acetaldehyde; N-acetyl-D-glucosamine; Adenosylcobalamin; 2-Oxoglutarate; D-alanine; L-alanine; L-alanyl-L-aspartate; L-alanyl-L-glutamine; L-alanyl-L-glutamate; L-alanylglycine; L-alanyl-L-histidine; L-alanyl-L-leucine; L-alanyl-L-threonine; Allantoin; Arbutin; L-arginine; arsenite; arsenate; Biotin; butanesulfonate; benzoate; Benzamide; calcium(2+); Cob(I)alamin; Cob(II)alamin; Cadmium; L-cysteinylglycine; Choline; Citrate; Chloride; Carbon dioxide; Co2+; cytosine; Cu2+; 2-deoxy-D-ribose; Ethanolamine; ethanesulfonate; Ethanol; 5-Fluorocytosine; Fe2+; Fe3+; D-Fructose; Fumarate; D-Galactonate; galactitol; D-Glucosamine; glycolaldehyde; D-glucose; D-gluconate; L-glutamine; L-glutamate; Glycine; Glycyl-L-asparagine; Glycyl-L-aspartate; glycine betaine; Glycerol; Glycerol 3-phosphate; Gly-Cys; Glycyl-L-glutamine; Glycyl-L-glutamate; Glycylleucine; Glycyl-L-methionine; Glycylphenylalanine; Glycylproline; Glycyl-L-tyrosine; proton; Water; hexanesulfonate; Hg2+; Hypoxanthine; Isochorismate; L-isoleucine; Chicory inulin; Isethionic acid; potassium; L-lactate; L-leucine; L-lysine; L-malate; Maltose; Maltohexaose; maltotriose; D-Mannose; D-Methionine; L-methionine; L-methionyl-L-alanine; L-methionine-R-sulfoxide; L-Methionine Sulfoxide; magnesium; Mn2+; D-Mannitol; 3-(n-Morpholino)Propanesulfonic Acid; Menaquinone 8; methanesulfonate; Sodium; Ammonium; nickel; Nitrite; Nitrate; O2; octadecanoate (n-C18:0); Ornithine; oxalate(2-); phenylacetate; Lead; L-phenylalanine; Protoheme; hydrogenphosphate; Pimelate; (R)-Pantothenate; Propionate; Diphosphate; L-proline; Pyruvate; R406; R788 (Fostamatinib); D-ribose; Riboflavin; Salicin; D-glucitol; D-serine; L-serine; sulfate; Spermidine; Succinate; Sucrose; sulfoacetate; Taurine; Thiamin; Trehalose; L-tryptophan; thiosulfate(2-); L-tyrosine; uracil; Urea; L-valine; Xanthine; Zinc.
Boundary reactions, cytosol, both ways: Produced biomass; Peptidoglycan polymer (n-1 subunits); Sulfur; Thiocarboxy-[ThiS protein].

Genes: RHOER0001_RS07465, RHOER0001_RS26655, RHOER0001_RS30335, RHOER0001_RS22750, RHOER0001_RS23730, RHOER0001_RS13570, RHOER0001_RS30235, RHOER0001_RS19440, RHOER0001_RS30240, RHOER0001_RS13610, RHOER0001_RS31500, RHOER0001_RS13615, RHOER0001_RS24265, RHOER0001_RS09400, RHOER0001_RS02400, RHOER0001_RS30340, RHOER0001_RS14235, RHOER0001_RS09700, RHOER0001_RS13575, RHOER0001_RS07455, RHOER0001_RS22600, RHOER0001_RS06475, RHOER0001_RS06435, RHOER0001_RS22625, RHOER0001_RS22755, RHOER0001_RS13400, RHOER0001_RS06470, RHOER0001_RS14425, RHOER0001_RS06500, RHOER0001_RS17265, RHOER0001_RS09755, RHOER0001_RS06495, RHOER0001_RS06405, RHOER0001_RS10850, RHOER0001_RS10640, RHOER0001_RS06410, RHOER0001_RS12250, RHOER0001_RS14270, RHOER0001_RS06420, RHOER0001_RS31635, RHOER0001_RS06430, RHOER0001_RS26825, RHOER0001_RS14335, RHOER0001_RS06485, RHOER0001_RS06400, RHOER0001_RS31920, RHOER0001_RS20880, RHOER0001_RS06490, RHOER0001_RS23850, RHOER0001_RS06480, RHOER0001_RS31645, RHOER0001_RS32060, RHOER0001_RS32040, RHOER0001_RS06350, RHOER0001_RS06455, RHOER0001_RS10860, RHOER0001_RS06365, RHOER0001_RS06280, RHOER0001_RS20725, RHOER0001_RS32065, RHOER0001_RS31660, RHOER0001_RS08130, RHOER0001_RS06465, RHOER0001_RS08160, RHOER0001_RS31655, RHOER0001_RS27005, RHOER0001_RS06450, RHOER0001_RS24105, RHOER0001_RS05680, RHOER0001_RS22630, RHOER0001_RS06360, RHOER0001_RS20720, RHOER0001_RS24130, RHOER0001_RS17105, RHOER0001_RS27595, RHOER0001_RS23780, RHOER0001_RS27250, RHOER0001_RS19190, RHOER0001_RS24290, RHOER0001_RS07460, RHOER0001_RS31630, RHOER0001_RS06460, RHOER0001_RS06285, RHOER0001_RS06415, RHOER0001_RS06445, RHOER0001_RS26495, RHOER0001_RS23750, RHOER0001_RS31640, RHOER0001_RS10895, RHOER0001_RS23745, RHOER0001_RS30745, RHOER0001_RS20740, RHOER0001_RS06440, RHOER0001_RS10845, RHOER0001_RS10645, RHOER0001_RS07470, RHOER0001_RS06425, RHOER0001_RS06370, RHOER0001_RS20735, RHOER0001_RS07240, RHOER0001_RS14840, RHOER0001_RS13565, RHOER0001_RS14285, RHOER0001_RS07040, RHOER0001_RS10785, RHOER0001_RS06355, RHOER0001_RS13800, RHOER0001_RS13465, RHOER0001_RS10780, RHOER0001_RS14210